AGORA2 Salmonella enterica subsp enterica serovar Enteritidis str CVM N202: Histidine metabolism
Organism: Salmonella enterica subsp enterica serovar Enteritidis str CVM N202
17 reactions and 15 genes.

- ATP + 5-Phospho-alpha-D-ribose 1-diphosphate -> Diphosphate + 1-(5-Phosphoribosyl)-ATP in the cytosol. ATP phosphoribosyltransferase (EC 2.4.2.17), encoded by 925127.3.3206_1.peg.
- Water + 1-(5-Phosphoribosyl)-ATP -> proton + Diphosphate + 1-(5-Phosphoribosyl)-AMP in the cytosol. phosphoribosyl-ATP pyrophosphatase (EC 3.6.1.31), encoded by 925127.3.3199_5_4.peg.
- Water + 1-(5-Phosphoribosyl)-AMP -> 1-(5-Phosphoribosyl)-5-[(5-phosphoribosylamino)methylideneamino]imidazole-4-carboxamide in the cytosol. phosphoribosyl-AMP cyclohydrolase (EC 3.5.4.19), encoded by 925127.3.3199_5_4.peg.
- 1-(5-Phosphoribosyl)-5-[(5-phosphoribosylamino)methylideneamino]imidazole-4-carboxamide <-> 5-[(5-phospho-1-deoxyribulos-1-ylamino)methylideneamino]-1-(5-phosphoribosyl)imidazole-4-carboxamide in the cytosol. 1-(5-phosphoribosyl)-5-[(5-phosphoribosylamino)methylideneamino)imidazole-4-carboxamide isomerase (EC 5.3.1.16), encoded by 925127.3.3201_6.peg.
- L-glutamine + 5-[(5-phospho-1-deoxyribulos-1-ylamino)methylideneamino]-1-(5-phosphoribosyl)imidazole-4-carboxamide -> 5-Amino-1-(5-Phospho-D-ribosyl)imidazole-4-carboxamide + D-erythro-1-(Imidazol-4-yl)glycerol 3-phosphate + L-glutamate + proton in the cytosol. Imidazole-glycerol-3-phosphate synthase (EC 2.4.2.-), encoded by 925127.3.3202_7.peg.
- D-erythro-1-(Imidazol-4-yl)glycerol 3-phosphate -> Water + 3-(Imidazol-4-yl)-2-oxopropyl phosphate in the cytosol. imidazoleglycerol-phosphate dehydratase (EC 4.2.1.19), encoded by 925127.3.3203_11_8.peg.
- 2-Oxoglutarate + L-Histidinol phosphate <-> L-glutamate + 3-(Imidazol-4-yl)-2-oxopropyl phosphate in the cytosol. Histidinol-phosphate aminotransferase (EC 2.6.1.9), encoded by 925127.3.3204_9.peg.
- Water + L-Histidinol phosphate -> L-Histidinol + hydrogenphosphate in the cytosol. histidinol-phosphatase (EC 3.1.3.15), encoded by 925127.3.3203_11_8.peg.
- Water + L-Histidinol + 2 Nicotinamide adenine dinucleotide -> 3 proton + L-histidine + 2 Nicotinamide adenine dinucleotide - reduced in the cytosol. histidinol dehydrogenase (EC 1.1.1.23), encoded by 925127.3.3205_15.peg.
- L-histidine -> Ammonium + Urocanate in the cytosol. Histidase (EC 4.3.1.3), encoded by SEEEN202_RS28640.
- Water + Urocanate -> 4-Imidazolone-5-propanoate in the cytosol. Urocanase (EC 4.2.1.49), encoded by SEEEN202_RS28645.
- 4-Imidazolone-5-propanoate + Water -> N-Formimidoyl-L-glutamate + proton in the cytosol. Imidazolonepropionase (EC 3.5.2.7), encoded by SEEEN202_RS28660.
- N-Formimidoyl-L-glutamate + Water + proton -> Formamide + L-glutamate in the cytosol. formimidoylglutamase (EC 3.5.3.8), encoded by SEEEN202_RS28655.
- L-Histidinol + Nicotinamide adenine dinucleotide <-> proton + L-Histidinal + Nicotinamide adenine dinucleotide - reduced in the cytosol. L-histidinol:NAD+ oxidoreductase, encoded by SEEEN202_RS38915.
- Water + L-Histidinal + Nicotinamide adenine dinucleotide -> 2 proton + L-histidine + Nicotinamide adenine dinucleotide - reduced in the cytosol. L-histidinal:NAD+ oxidoreductase, encoded by SEEEN202_RS38915.
- Water + imidazole-4-acetaldehyde + Nicotinamide adenine dinucleotide -> 2 proton + imidazol-4-ylacetate + Nicotinamide adenine dinucleotide - reduced in the cytosol. Imidazole Acetaldeyde Dehydrogenase (EC 1.2.1.3), encoded by SEEEN202_RS36190.
- Water + Indole-3-acetamide -> indole-3-acetate + Ammonium in the cytosol. iad[c] amidohydrolase (EC 3.5.1.4), encoded by SEEEN202_RS37265 or SEEEN202_RS45370.